Generic genome-scale metabolic model of Homo sapiens (WalhoutLab/eFPA): Glycosphingolipid biosynthesis-lacto and neolacto series
Organism: Homo sapiens
51 reactions and 27 genes.

reaction | equation | compartment | EC | gene rule | PMID
HMR_0859: Lactosylceramide 1, 3-N-Acetyl-Beta-D-Glucosaminyltransferase | LacCer pool + UDP-N-acetylglucosamine -> H+ + lc3Cer + UDP | cytosol | 2.4.1.206 | B3GNT5 | -
HMR_0860: Glucosaminylgalactosylglucosylceramide Beta-Galactosyltransferase | lc3Cer + UDP-galactose -> H+ + lc4Cer + UDP | cytosol | 2.4.1.86 | B3GALT2 or B3GALT1 or B3GALT5 | -
HMR_0861 | CMP-N-acetylneuraminate + lc4Cer -> 3-isoLM1 + CMP | cytosol | 2.4.99.6 | ST3GAL4 or ST3GAL3 | -
HMR_0862 | 3-isoLM1 + GDP-L-fucose -> fuc-3-isoLM1 + GDP + H+ | cytosol | 2.4.1.65 | FUT5 or FUT6 or FUT3 | -
HMR_0863 | GDP-L-fucose + lc4Cer -> fuc-Lc4Cer + GDP + H+ | cytosol | 2.4.1.65 | FUT5 or FUT6 or FUT3 | -
HMR_0864: Galactoside 2-Alpha-L-Fucosyltransferase | GDP-L-fucose + lc4Cer -> GDP + H+ + IV2Fuc-Lc4Cer | cytosol | 2.4.1.69 | FUT1 or FUT2 | -
HMR_0867: HMR 0867 | IV2Fuc-Lc4Cer + UDP-N-acetyl-D-galactosamine -> H+ + type I A glycolipid + UDP | cytosol | 2.4.1.40 | ABO | -
HMR_0870: 3-Galactosyl-N-Acetylglucosaminide 4-Alpha-L-Fucosyltransferase | GDP-L-fucose + type I A glycolipid -> fucacgalfucgalacglcgalgluside heparan sulfate + GDP + H+ | cytosol | 2.4.1.65 | FUT5 or FUT6 or FUT3 | -
HMR_0868: Fucosylgalactoside 3-Alpha-Galactosyltransferase | IV2Fuc-Lc4Cer + UDP-galactose -> H+ + type I B glycolipid + UDP | cytosol | 2.4.1.37 | ABO | -
HMR_0873: 3-Galactosyl-N-Acetylglucosaminide 4-Alpha-L-Fucosyltransferase | G00040 + GDP + H+ <-> GDP-L-fucose + type I B glycolipid | cytosol | 2.4.1.65 | FUT5 or FUT6 or FUT3 | -
HMR_0866 | G00038 + GDP-L-fucose -> GDP + H+ + type I B glycolipid | cytosol | 2.4.1.69 | FUT1 or FUT2 | -
HMR_0871 | GDP-L-fucose + IV2Fuc-Lc4Cer -> GDP + H+ + IV2Fuc,III4Fuc-Lc4Cer | cytosol | 2.4.1.65 | FUT5 or FUT6 or FUT3 | -
HMR_0878: 4-Galactosyl-N-Acetylglucosaminide 3-Alpha-L-Fucosyltransferase | GDP-L-fucose + sialyl-3-paragloboside -> GDP + H+ + IV3NeuAc,III3Fuc-nLc4Cer | cytosol | 2.4.1.152, 2.4.1.- | FUT9 or FUT7 or FUT4 | -
HMR_0880 | GDP-L-fucose + nLc5Cer(G00051) -> GDP + H+ + type II B antigen | cytosol | 2.4.1.69 | FUT1 or FUT2 | -
HMR_0882 | GDP-L-fucose + IV2Fuc-nLc4Cer -> GDP + H+ + III3,IV2Fuc-nLc4Cer | cytosol | 2.4.1.152, 2.4.1.- | FUT9 or FUT7 or FUT4 | -
HMR_0883 | GDP-L-fucose + paragloboside -> GDP + H+ + IV2Fuc-nLc4Cer | cytosol | 2.4.1.69 | FUT1 or FUT2 | -
HMR_0881 | IV2Fuc-nLc4Cer + UDP-galactose -> H+ + type II B antigen + UDP | cytosol | 2.4.1.37 | ABO | -
HMR_0884 | IV2Fuc-nLc4Cer + UDP-N-acetyl-D-galactosamine -> H+ + type II A antigen + UDP | cytosol | 2.4.1.40 | ABO | -
HMR_0885 | type II A antigen + UDP-galactose -> G00057 + H+ + UDP | cytosol | 2.4.1.- | - | -
HMR_0886 | G00057 + GDP-L-fucose -> GDP + H+ + type III H glycolipid | cytosol | 2.4.1.69 | FUT1 or FUT2 | -
HMR_0887 | type III H glycolipid + UDP-N-acetyl-D-galactosamine -> H+ + type III A glycolipid + UDP | cytosol | 2.4.1.40 | ABO | -
HMR_0888 | GDP-L-fucose + paragloboside -> GDP + H+ + III3Fuc-nLc4Cer | cytosol | 2.4.1.152, 2.4.1.65, 2.4.1.- | FUT5 or FUT6 or FUT3 or FUT9 or FUT4 | -
HMR_0893 | GDP-L-fucose + nLc8Cer -> G00084 + GDP + H+ | cytosol | 2.4.1.152, 2.4.1.65, 2.4.1.- | FUT5 or FUT6 or FUT3 or FUT9 or FUT4 | -
HMR_0894 | G00084 + GDP-L-fucose -> G00085 + GDP + H+ | cytosol | 2.4.1.152, 2.4.1.65, 2.4.1.- | FUT5 or FUT6 or FUT3 or FUT9 or FUT4 | -
HMR_0895 | G00085 + GDP-L-fucose -> G00086 + GDP + H+ | cytosol | 2.4.1.152, 2.4.1.65, 2.4.1.- | FUT5 or FUT6 or FUT3 or FUT9 or FUT4 | -
HMR_0896 | GDP-L-fucose + nLc6Cer -> GDP + H+ + V3Fuc-nLc6Cer | cytosol | 2.4.1.152, 2.4.1.65, 2.4.1.- | FUT5 or FUT6 or FUT3 or FUT9 or FUT4 | -
HMR_0897 | GDP-L-fucose + V3Fuc-nLc6Cer -> GDP + H+ + V3Fuc,III3Fuc-nLc6Cer | cytosol | 2.4.1.152, 2.4.1.65, 2.4.1.- | FUT5 or FUT6 or FUT3 or FUT9 or FUT4 | -
HMR_0898 | GDP-L-fucose + nLc6Cer -> GDP + H+ + VI2Fuc-nLc6 | cytosol | 2.4.1.69 | FUT1 or FUT2 | -
HMR_0899 | GDP-L-fucose + VI2Fuc-nLc6 -> G00081 + GDP + H+ | cytosol | 2.4.1.152, 2.4.1.65, 2.4.1.- | FUT5 or FUT6 or FUT3 or FUT9 or FUT4 | -
HMR_0900 | G00081 + GDP-L-fucose -> G00082 + GDP + H+ | cytosol | 2.4.1.152, 2.4.1.65, 2.4.1.- | FUT5 or FUT6 or FUT3 or FUT9 or FUT4 | -
HMR_0901 | UDP-galactose + VI2Fuc-nLc6 -> G00083 + H+ + UDP | cytosol | 2.4.1.37 | ABO | -
HMR_0902 | UDP-N-acetyl-D-galactosamine + VI2Fuc-nLc6 -> G00072 + H+ + UDP | cytosol | 2.4.1.40 | ABO | -
HMR_0903 | G00072 + UDP-galactose -> G00073 + H+ + UDP | cytosol | 2.4.1.- | - | -
HMR_0904 | G00073 + GDP-L-fucose -> G00074 + GDP + H+ | cytosol | 2.4.1.69 | FUT1 or FUT2 | -
HMR_0905 | G00074 + UDP-N-acetyl-D-galactosamine -> H+ + type IIIAb + UDP | cytosol | 2.4.1.40 | ABO | -
HMR_0908: Galactoside 2-Alpha-L-Fucosyltransferase | GDP-L-fucose + iso-nLc8Cer -> GDP + H+ + monofucosyllactoisooctaosylceramide | cytosol | 2.4.1.69 | FUT1 or FUT2 | -
HMR_0909: Galactoside 2-Alpha-L-Fucosyltransferase | GDP-L-fucose + monofucosyllactoisooctaosylceramide -> G00079 + GDP + H+ | cytosol | 2.4.1.69 | FUT1 or FUT2 | -
HMR_0911: 4-Galactosyl-N-Acetylglucosaminide 3-Alpha-L-Fucosyltransferase | GDP-L-fucose + nLc6Cer -> GDP + H+ + III3Fuc-nLc6Cer | cytosol | 2.4.1.152, 2.4.1.65, 2.4.1.- | FUT5 or FUT6 or FUT3 or FUT9 or FUT4 | -
HMR_0865 | lc4Cer + UDP-galactose -> G00038 + H+ + UDP | cytosol | 2.4.1.87 | GBGT1 | -
HMR_0875: HMR 0875 | lc3Cer + UDP-galactose -> H+ + paragloboside + UDP | cytosol | 2.4.1.- | B4GALT1 or B4GALT2 or B4GALT4 or B4GALT3 | -
HMR_0876: Neolactotetraosylceramide Alpha-2, 3-Sialyltransferase | CMP-N-acetylneuraminate + paragloboside -> CMP + H+ + sialyl-3-paragloboside | cytosol | 2.4.99.10 | ST3GAL6 | -
HMR_0877: Alpha-N-Acetylneuraminate Alpha-2, 8-Sialyltransferase | CMP-N-acetylneuraminate + sialyl-3-paragloboside -> 3,8-LD1 + CMP + H+ | cytosol | 2.4.99.8 | ST8SIA1 | -
HMR_0879 | paragloboside + UDP-galactose -> H+ + nLc5Cer(G00051) + UDP | cytosol | 2.4.1.87 | GBGT1 | -
HMR_0889: N-Acetyllactosaminide Beta-1, 3-N-Acetylglucosaminyltransferase | paragloboside + UDP-N-acetylglucosamine -> H+ + nLc5Cer + UDP | cytosol | 2.4.1.149, 2.4.1.- | B3GNT2 or B4GAT1 or B3GNT4 or B3GNT3 | -
HMR_0890: HMR 0890 | nLc5Cer + UDP-galactose -> H+ + nLc6Cer + UDP | cytosol | 2.4.1.- | B4GALT1 or B4GALT2 or B4GALT4 or B4GALT3 | -
HMR_0891 | nLc6Cer + UDP-N-acetylglucosamine -> H+ + nLc7Cer + UDP | cytosol | 2.4.1.149, 2.4.1.- | B3GNT2 or B4GAT1 or B3GNT4 or B3GNT3 | -
HMR_0892 | nLc7Cer + UDP-galactose -> H+ + nLc8Cer + UDP | cytosol | 2.4.1.- | B3GNT3 | -
HMR_0906: HMR 0906 | nLc6Cer + UDP-N-acetylglucosamine -> G00077 + H+ + UDP | cytosol | 2.4.1.150 | GCNT2 | -
HMR_0907: HMR 0907 | G00077 + UDP-galactose -> H+ + iso-nLc8Cer + UDP | cytosol | 2.4.1.- | - | -
HMR_0910: HMR 0910 | CMP-N-acetylneuraminate + nLc6Cer -> CMP + H+ + VI3NeuAc-nLc6Cer | cytosol | 2.4.99.10 | ST3GAL6 | -
HMR_0912: UDP-Alpha-D-Galactose:Sphingosine 1-Beta-Galactosyltransferase | sphingosine + UDP-galactose <-> H+ + psychosine + UDP | cytosol | 2.4.1.23 | - | -

Genes: B3GNT5, B3GALT2, B3GALT1, B3GALT5, ST3GAL4, ST3GAL3, FUT5, FUT6, FUT3, FUT1, FUT2, GBGT1, ABO, B4GALT1, B4GALT2, B4GALT4, B4GALT3, ST3GAL6, ST8SIA1, FUT9, FUT7, FUT4, B3GNT2, B4GAT1, B3GNT4, B3GNT3, GCNT2